iAP1008 (ZenglerLab/AspergillusGEM): Nitrogen Metabolism
Organism: an organism or community that the file does not name
6 reactions and 10 genes.

reaction | equation | compartment | EC | gene rule | PMID
NTRLASE: Nitrilase | 2 H2O + Indole 3 acetonitrile -> Ammonium + Indole 3 acetate | _c | 3.5.5.1 | APT_3418 or APT_2681 or APT_10634 | -
UREASE: Urea carboxylase | ATP [_c] + Bicarbonate [_c] + Urea [_c] <-> ADP [_c] + H+ [_c] + Phosphate [_c] + Allophanate [_x] | several | 6.3.4.6 | APT_616 or APT_4070 or APT_3722 | -
ALPHNH: Allophanate hydrolase | 3 H+ [_c] + H2O [_c] + Allophanate [_x] -> 2 CO2 [_c] + 2 Ammonium [_c] | several | 3.5.1.54 | APT_9372 | -
NITR: nitrate reductase (NADH) | H+ + NADH + Nitrate -> H2O + NAD+ + Nitrite | _c | 1.7.1.1, 1.7.1.2 | APT_3156 or APT_1687 | -
NTRIR2x: Nitrite Reductase (NADH) | 5 H+ + 3 NADH + Nitrite -> 2 H2O + 3 NAD+ + Ammonium | _c | 1.7.1.15, 1.7.1.4 | - | -
URCBm: urea carboxylase, mitochondria | ATP + Bicarbonate + Urea -> ADP + 2 H+ + Phosphate + Allophanate | _m | 6.3.4.6 | APT_10134 | -